One subsystem of Gut microbiome atlas model msp_0361, a genome-scale metabolic model of Firmicutes bacterium CAG:170 (metagenomic species pangenome msp_0361): 8 reactions.
The model file names no subsystems; reactions are grouped by the subsystem or pathway that their identifiers have in BiGG, VMH, KEGG or MetaCyc, so a group may be only a fragment of its pathway.

1. Selenomethionine methanethiol-lyase (deaminating), EC 4.4.1.11
   H2O + Selenomethionine <-> NH3 + 2-Oxobutyrate + Methaneselenol  (cytosol)

2. ATP:sulfate adenylyltransferase, EC 2.7.7.4
   ATP + Selenate <-> PPi + Adenylylselenate  (cytosol)

3. O-Succinyl-L-homoserine succinate-lyase (adding cysteine), EC 2.5.1.48
   Selenocysteine + O-Succinylhomoserine <-> Succinate + H+ + Selenocystathionine  (cytosol)

4. Selenocystathionine L-homocysteine-lyase (deaminating), EC 4.4.1.8
   H2O + Selenocystathionine -> NH3 + Pyruvate + Selenohomocysteine  (cytosol)

5. O-Phosphorylhomoserine succinate-lyase (adding cysteine), EC 2.5.1.48
   Selenocysteine + O-Phosphorylhomoserine <-> Phosphate + H+ + Selenocystathionine  (cytosol)

6. Hydrogen selenide:NADP+ oxidoreductase, EC 1.8.1.-
   3 NADPH + 3 H+ + Selenite -> 3 H2O + 3 NADP + Selenide  (cytosol)

7. ATP:selenide, water phosphotransferase, EC 2.7.9.3
   H2O + ATP + Selenide <-> Phosphate + AMP + 2 H+ + Selenophosphate  (cytosol)

8. selenocysteine synthase, EC 2.9.1.1
   2 H+ + Selenophosphate + L-Seryl-tRNA(Sec) <-> Phosphate + L-Selenocysteinyl-tRNA(Sec)  (cytosol)

Subsystem: Selenocompound metabolism